beta-Alanine metabolism - Escherichia coli O8 IAI1 (commensal)
KEGG pathway ecr00410
Organism: Escherichia coli O8 IAI1 (commensal) (Prokaryotes > Bacteria > Enterobacteria > Escherichia)
Derived from the reference map by orthology, which does not show that the pathway is active here.
Class: Metabolism > Metabolism of other amino acids

[Reactions]
Propenoyl-CoA <=> 3-Hydroxypropionyl-CoA. 3-Hydroxypropionyl-CoA <=> Propenoyl-CoA + H2O (R03045, EC 4.2.1.17). Catalysed by enoyl-CoA hydratase: paaF (ECIAI1_1393); 3-hydroxyacyl-CoA dehydrogenase / enoyl-CoA hydratase / 3-hydroxybutyryl-CoA epimerase: yfcX (ECIAI1_2418); 3-hydroxyacyl-CoA dehydrogenase / enoyl-CoA hydratase / 3-hydroxybutyryl-CoA epimerase / enoyl-CoA isomerase: fadB (ECIAI1_4039).
beta-Alanine <=> 3-Oxopropanoate. beta-Alanine + 2-Oxoglutarate <=> 3-Oxopropanoate + L-Glutamate (R00908, EC 2.6.1.19). Catalysed by 4-aminobutyrate aminotransferase: puuE (ECIAI1_1327); 4-aminobutyrate aminotransferase / (S)-3-amino-2-methylpropionate transaminase / 5-aminovalerate transaminase: gabT (ECIAI1_2758).
beta-Alanine => Pantothenate. ATP + (R)-Pantoate + beta-Alanine <=> AMP + Diphosphate + Pantothenate (R02473, EC 6.3.2.1). Catalysed by pantoate--beta-alanine ligase: panC (ECIAI1_0131).
L-Aspartate => beta-Alanine. L-Aspartate <=> beta-Alanine + CO2 (R00489, EC 4.1.1.11, 4.1.1.15). Catalysed by aspartate 1-decarboxylase: panD (ECIAI1_0129); glutamate decarboxylase: gadB (ECIAI1_1503), gadA (ECIAI1_3667).
5,6-Dihydrouracil <=> Uracil. 5,6-Dihydrouracil + NAD+ <=> Uracil + NADH + H+ (R00977, EC 1.3.1.1). Catalysed by dihydropyrimidine dehydrogenase (NAD+) subunit PreT: yeiT (ECIAI1_2223); dihydropyrimidine dehydrogenase (NAD+) subunit PreA: yeiA (ECIAI1_2224).
5,6-Dihydrouracil <=> 3-Ureidopropionate. 5,6-Dihydrouracil + H2O <=> 3-Ureidopropionate (R02269, EC 3.5.2.2). Catalysed by dihydropyrimidinase: hyuA (ECIAI1_2993).
4-Aminobutyraldehyde => 4-Aminobutanoate. 4-Aminobutyraldehyde + NAD+ + H2O <=> 4-Aminobutanoate + NADH + H+ (R02549, EC 1.2.1.19). Catalysed by aminobutyraldehyde dehydrogenase: ydcW (ECIAI1_1440).
1,3-Diaminopropane => 3-Aminopropanal. 1,3-Diaminopropane + Oxygen + H2O <=> 3-Aminopropanal + Ammonia + Hydrogen peroxide (R03139, EC 1.4.3.21). Catalysed by primary-amine oxidase: tynA (ECIAI1_1386).
